Pathway: Amino sugar and nucleotide sugar metabolism - Cellulomonas sp. ES6
KEGG pathway cele00520
Organism: Cellulomonas sp. ES6 (Prokaryotes > Bacteria > Actinomycetota > Cellulomonas)
Genes are placed on KEGG's reference pathway by orthology. The organism may not use every step.
Only part of this genome's gene assignments is listed here.
Class: Metabolism > Glycan biosynthesis and metabolism

UDP-GlcNAc biosynthesis, prokaryotes, Fru-6P => UDP-GlcNAc (module M00909, complete in this genome):
Step 1: D-Fructose 6-phosphate => D-Glucosamine 6-phosphate. Reaction R00768.
Step 2: D-Glucosamine 6-phosphate <=> alpha-D-Glucosamine 1-phosphate. alpha-D-Glucosamine 1-phosphate <=> D-Glucosamine 6-phosphate (R02060, EC 5.4.2.10). Catalysed by phosphoglucosamine mutase: glmM (P9841_15620).
Step 3: alpha-D-Glucosamine 1-phosphate => N-Acetyl-alpha-D-glucosamine 1-phosphate. Acetyl-CoA + alpha-D-Glucosamine 1-phosphate <=> CoA + N-Acetyl-alpha-D-glucosamine 1-phosphate (R05332, EC 2.3.1.157). Catalysed by bifunctional UDP-N-acetylglucosamine pyrophosphorylase / glucosamine-1-phosphate N-acetyltransferase: glmU (P9841_06455).
Step 4: N-Acetyl-alpha-D-glucosamine 1-phosphate => UDP-N-acetyl-alpha-D-glucosamine. UTP + N-Acetyl-alpha-D-glucosamine 1-phosphate <=> Diphosphate + UDP-N-acetyl-alpha-D-glucosamine (R00416, EC 2.7.7.23). Catalysed by bifunctional UDP-N-acetylglucosamine pyrophosphorylase / glucosamine-1-phosphate N-acetyltransferase: glmU.

UDP-Glc biosynthesis, Glc => UDP-Glc (module M00549, complete in this genome):
Step 1: alpha-D-Glucose => alpha-D-Glucose 6-phosphate. ATP + alpha-D-Glucose <=> ADP + alpha-D-Glucose 6-phosphate (R01786, EC 2.7.1.2). Catalysed by glucokinase: P9841_12220.
Step 2: alpha-D-Glucose 6-phosphate <=> D-Glucose 1-phosphate. D-Glucose 1-phosphate <=> alpha-D-Glucose 6-phosphate (R00959, EC 5.4.2.2). Catalysed by phosphoglucomutase: pgm (P9841_09935).
Step 3: D-Glucose 1-phosphate <=> UDP-glucose. Reaction R00289.

UDP-Gal biosynthesis, Gal => UDP-Gal (module M00554, complete in this genome):
Step 1: alpha-D-Galactose => alpha-D-Galactose 1-phosphate. ATP + alpha-D-Galactose <=> ADP + alpha-D-Galactose 1-phosphate (R01092, EC 2.7.1.6). Catalysed by galactokinase: galK (P9841_16075).
Step 2: alpha-D-Galactose 1-phosphate <=> UDP-alpha-D-galactose. UDP-glucose + alpha-D-Galactose 1-phosphate <=> D-Glucose 1-phosphate + UDP-alpha-D-galactose (R00955, EC 2.7.7.12). Catalysed by UDPglucose--hexose-1-phosphate uridylyltransferase: galT (P9841_16080).

Further reactions:
- D-Mannose 1-phosphate <=> GDP-mannose. GTP + D-Mannose 1-phosphate <=> Diphosphate + GDP-mannose (R00885, EC 2.7.7.13). Catalysed by mannose-1-phosphate guanylyltransferase: P9841_05745.
- N-Acetyl-D-glucosamine => N-Acetyl-D-glucosamine 6-phosphate. Protein N(pi)-phospho-L-histidine + N-Acetyl-D-glucosamine <=> Protein histidine + N-Acetyl-D-glucosamine 6-phosphate (R05199, EC 2.7.1.193). Catalysed by sugar PTS system EIIA component: P9841_04845; N-acetylglucosamine PTS system EIICBA or EIICB component: P9841_04865.
- N-Acetylmuramic acid 6-phosphate <=> N-Acetyl-D-glucosamine 6-phosphate. (R)-Lactate + N-Acetyl-D-glucosamine 6-phosphate <=> N-Acetylmuramic acid 6-phosphate + H2O (R08555, EC 4.2.1.126). Catalysed by N-acetylmuramic acid 6-phosphate etherase: murQ (P9841_16975).
- N-Acetylmuramate => N-Acetylmuramic acid 6-phosphate. N-Acetylmuramate + Protein N(pi)-phospho-L-histidine <=> N-Acetylmuramic acid 6-phosphate + Protein histidine (R08559, EC 2.7.1.192). Catalysed by sugar PTS system EIIA component: P9841_04845.
- alpha-D-Glucose 6-phosphate <=> beta-D-Fructose 6-phosphate (R02740, EC 5.3.1.9). Catalysed by glucose-6-phosphate isomerase: pgi (P9841_04290).
- alpha-D-Glucose 6-phosphate <=> D-Fructose 6-phosphate (R13199, EC 5.3.1.9). Catalysed by glucose-6-phosphate isomerase: pgi.
- D-Glucose 1-phosphate <=> ADP-glucose. ATP + D-Glucose 1-phosphate <=> Diphosphate + ADP-glucose (R00948, EC 2.7.7.27). Catalysed by glucose-1-phosphate adenylyltransferase: P9841_00220.
- D-Glucose 1-phosphate => dTDP-glucose. dTTP + D-Glucose 1-phosphate <=> Diphosphate + dTDP-glucose (R02328, EC 2.7.7.24). Catalysed by glucose-1-phosphate thymidylyltransferase: rfbA (P9841_16675).
- D-Glucose => alpha-D-Glucose 6-phosphate. Protein N(pi)-phospho-L-histidine + D-Glucose <=> Protein histidine + alpha-D-Glucose 6-phosphate (R02738, EC 2.7.1.199). Catalysed by sugar PTS system EIIA component: P9841_04845.

Modules complete in this genome:
- UDP-Glc biosynthesis, Glc => UDP-Glc (M00549)
- UDP-Gal biosynthesis, Gal => UDP-Gal (M00554)
- UDP-GlcNAc biosynthesis, prokaryotes, Fru-6P => UDP-GlcNAc (M00909)
- UDP-MurNAc biosynthesis, Fru-6P => UDP-MurNAc (M00995)
- GDP-Man biosynthesis, Fru-6P => GDP-Man (M01000)
